# Cardiolipin Biosynthesis CL(8:0/15:0/i-15:0/24:0) (PW316656)

Organism: Mus musculus
Category: Metabolic
Propagated by homology from PW233604

## Summary
Cardiolipin (CL) is an important component of the inner mitochondrial membrane where it constitutes about 20% of the total lipid composition. It is essential for the optimal function of numerous enzymes that are involved in mitochondrial energy metabolism (Wikipedia). Cardiolipin biosynthesis occurs mainly in the mitochondria, but there also exists an alternative synthesis route for CDP-diacylglycerol that takes place in the endoplasmic reticulum. This second route may supplement this pathway. All membrane-localized enzymes are coloured dark green in the image. First, dihydroxyacetone phosphate (or glycerone phosphate) from glycolysis is used by the cytosolic enzyme glycerol-3-phosphate dehydrogenase [NAD(+)] to synthesize sn-glycerol 3-phosphate. Second, the mitochondrial outer membrane enzyme glycerol-3-phosphate acyltransferase esterifies an acyl-group to the sn-1 position of sn-glycerol 3-phosphate to form 1-acyl-sn-glycerol 3-phosphate (lysophosphatidic acid or LPA). Third, the enzyme 1-acyl-sn-glycerol-3-phosphate acyltransferase converts LPA into phosphatidic acid (PA or 1,2-diacyl-sn-glycerol 3-phosphate) by esterifying an acyl-group to the sn-2 position of the glycerol backbone. PA is then transferred to the inner mitochondrial membrane to continue cardiolipin synthesis. Fourth, magnesium-dependent phosphatidate cytidylyltransferase catalyzes the conversion of PA into CDP-diacylglycerol. Fifth, CDP-diacylglycerol--glycerol-3-phosphate 3-phosphatidyltransferase synthesizes phosphatidylglycerophosphate (PGP). Sixth, phosphatidylglycerophosphatase and protein-tyrosine phosphatase dephosphorylates PGP to form phosphatidylglycerol (PG). Last, cardiolipin synthase catalyzes the synthesis of cardiolipin by transferring a phosphatidyl group from a second CDP-diacylglycerol to PG. It requires a divalent metal cation cofactor.

## Proteins
Glycerol-3-phosphate dehydrogenase [NAD(+)], cytoplasmic (Gpd1, P13707); Glycerol-3-phosphate dehydrogenase [NAD(+)], cytoplasmic (Gpd1, Q5DTS5); 1-Acyl-sn-glycerol-3-phosphate acyltransferase epsilon (Agpat5, Q9D1E8); 1-acyl-sn-glycerol-3-phosphate acyltransferase epsilon (Agpat5, Q8CGN6); Phosphatidate cytidylyltransferase 2 (Cds2, Q99L43); Phosphatidate cytidylyltransferase 2 (Cds2, Q6NSU1); CDP-diacylglycerol--glycerol-3-phosphate 3-phosphatidyltransferase, mitochondrial (Pgs1, Q8BHF7); CDP-diacylglycerol--glycerol-3-phosphate 3-phosphatidyltransferase, mitochondrial (Pgs1, Q8R4R7); Phosphatidylglycerophosphatase and protein-tyrosine phosphatase 1 (Ptpmt1, Q66GT5); Phosphatidylglycerophosphatase and protein-tyrosine phosphatase 1 (Ptpmt1, Q9D622); Glycerol-3-phosphate acyltransferase; Cardiolipin synthase

## Genes in the diagram
Gpam, Crls1

## Metabolites
Coenzyme A; Cytidine monophosphate; Cytidine triphosphate; Dihydroxyacetone phosphate; Glycerol 3-phosphate; Hydrogen Ion; LysoPA(8:0/0:0); NAD; NADH; Octanoyl-CoA; PA(8:0/15:0); Pentadecanoyl-CoA; PG(16:0/16:0); Phosphate; Pyrophosphate; Water

## Reactions among these elements
1. Dihydroxyacetone phosphate + NADH => Glycerol 3-phosphate + NAD; catalysed by Glycerol-3-phosphate dehydrogenase [NAD(+)], cytoplasmic (Gpd1)
2. Octanoyl-CoA + Glycerol 3-phosphate => Coenzyme A + LysoPA(8:0/0:0); catalysed by Glycerol-3-phosphate acyltransferase (Gpam)
3. LysoPA(8:0/0:0) + Pentadecanoyl-CoA => Coenzyme A + PA(8:0/15:0); catalysed by 1-Acyl-sn-glycerol-3-phosphate acyltransferase epsilon